Generated from BioCyc Pathway/Genome Database (SystemsBioinformatics/pub-data): LEUSYN-PWY, BRANCHED-CHAIN-AA-SYN-PWY
Organism: an organism or community that the file does not name
6 reactions and 7 genes.
The model file names no subsystems; reactions are grouped by the subsystem or pathway that their identifiers have in BiGG, VMH, KEGG or MetaCyc, so a group may be only a fragment of its pathway.

1. 2-ISOPROPYLMALATESYN-RXN (_2-ISOPROPYLMALATESYN-RXN), EC 2.3.3.13
   3-methyl-2-oxobutanoate + acetyl-CoA + H2O -> (2S)-2-isopropylmalate + coenzyme A + H+  (CCO-CYTOSOL)
   Genes: BP0131
   Note: BIOCYC: 2-ISOPROPYLMALATESYN-RXN

2. 3-ISOPROPYLMALISOM-RXN (_3-ISOPROPYLMALISOM-RXN)
   2-isopropylmaleate + H2O <-> (2S)-2-isopropylmalate  (CCO-CYTOSOL)
   Genes: (BP1356) or (BP1481) or (BP1482)
   Note: BIOCYC: 3-ISOPROPYLMALISOM-RXN

3. 3-ISOPROPYLMALDEHYDROG-RXN (_3-ISOPROPYLMALDEHYDROG-RXN)
   (2R,3S)-3-isopropylmalate + NAD+ -> (2S)-2-isopropyl-3-oxosuccinate + NADH + H+  (CCO-CYTOSOL)
   Genes: BP1483
   Note: BIOCYC: 3-ISOPROPYLMALDEHYDROG-RXN

4. 2-Oxo-4-methyl-3-carboxypentanoate decarboxylation (RXN-7800)
   (2S)-2-isopropyl-3-oxosuccinate + H+ -> 4-methyl-2-oxopentanoate + CO2  (CCO-CYTOSOL)
   Note: BIOCYC: RXN-7800

5. L-Leucine:2-oxoglutarate aminotransferase (BRANCHED-CHAINAMINOTRANSFERLEU-RXN), EC 2.6.1.6, 2.6.1.42
   4-methyl-2-oxopentanoate + L-glutamate -> L-leucine + 2-oxoglutarate  (CCO-CYTOSOL)
   Genes: (BP3398) or (BP3571)
   Note: BIOCYC: BRANCHED-CHAINAMINOTRANSFERLEU-RXN

6. 3-Isopropylmalate hydro-lyase (RXN-8991)
   (2R,3S)-3-isopropylmalate <-> 2-isopropylmaleate + H2O  (CCO-CYTOSOL)
   Genes: (BP1356) or (BP1481) or (BP1482)
   Note: BIOCYC: RXN-8991

Genes: BP0131, BP3398, BP3571, BP1483, BP1356, BP1481, BP1482